A KEGG organism pathway
Organism: Corynebacterium silvaticum (Prokaryotes > Bacteria > Actinomycetota > Corynebacterium) (part 2 of 2)
Genes are placed on KEGG's reference pathway by orthology. The organism may not use every step.

Further reactions
* Acetyl-CoA <=> Malonyl-CoA. ATP + Acetyl-CoA + HCO3- <=> ADP + Orthophosphate + Malonyl-CoA (R00742, EC 6.4.1.2). Catalysed by acetyl-CoA/propionyl-CoA/long-chain acyl-CoA carboxylase, biotin carboxylase, biotin carboxyl carrier protein: CBE74_02880.
* Acetaldehyde <=> Acetate. Acetaldehyde + NADP+ + H2O <=> Acetate + NADPH + H+ (R00711, EC 1.2.1.-). Catalysed by aldehyde dehydrogenase: CBE74_10825.
* Phosphoenolpyruvate + Glycerone <=> Pyruvate + Glycerone phosphate (R01012, EC 2.7.1.121). Catalysed by phosphoenolpyruvate---glycerone phosphotransferase subunit DhaK: CBE74_06370.
* Pyruvate <=> Phosphoenolpyruvate. ATP + Pyruvate <=> ADP + Phosphoenolpyruvate (R00200, EC 2.7.1.40). Catalysed by pyruvate kinase: CBE74_07980.
* Pyruvate <=> Acetyl-CoA. Pyruvate + CoA + NAD+ <=> Acetyl-CoA + CO2 + NADH + H+ (R00209, EC 1.2.1.104). Catalysed by pyruvate dehydrogenase E1 component: CBE74_08625; dihydrolipoyl dehydrogenase: CBE74_01655; pyruvate dehydrogenase E2 component (dihydrolipoyllysine-residue acetyltransferase): CBE74_08410.
* Oxaloacetate <=> Phosphoenolpyruvate. GTP + Oxaloacetate <=> GDP + Phosphoenolpyruvate + CO2 (R00431, EC 4.1.1.32). Catalysed by phosphoenolpyruvate carboxykinase (GTP): CBE74_11070.
* Oxaloacetate <=> Phosphoenolpyruvate. ITP + Oxaloacetate <=> IDP + Phosphoenolpyruvate + CO2 (R00726, EC 4.1.1.32). Catalysed by phosphoenolpyruvate carboxykinase (GTP): CBE74_11070.
* L-Tyrosine <=> 3-(4-Hydroxyphenyl)pyruvate. L-Tyrosine + 2-Oxoglutarate <=> 3-(4-Hydroxyphenyl)pyruvate + L-Glutamate (R00734, EC 2.6.1.9). Catalysed by histidinol-phosphate aminotransferase: CBE74_00800, CBE74_08040, CBE74_08590.
* Isopentenyl diphosphate + Geranyl diphosphate <=> 2-cis,6-trans-Farnesyl diphosphate. Geranyl diphosphate + Isopentenyl diphosphate <=> 2-cis,6-trans-Farnesyl diphosphate + Diphosphate (R08528, EC 2.5.1.68). Catalysed by short-chain Z-isoprenyl diphosphate synthase: CBE74_04440.
* Dimethylallyl diphosphate <=> tRNA containing 6-isopentenyladenosine. Dimethylallyl diphosphate + tRNA adenine <=> Diphosphate + tRNA containing 6-isopentenyladenosine (R01122, EC 2.5.1.75). Catalysed by tRNA dimethylallyltransferase: CBE74_07280.
* Dimethylallyl diphosphate <=> 1-Hydroxy-2-methyl-2-butenyl 4-diphosphate. Dimethylallyl diphosphate + 2 Oxidized ferredoxin + H2O <=> 1-Hydroxy-2-methyl-2-butenyl 4-diphosphate + 2 Reduced ferredoxin + 2 H+ (R08210, EC 1.17.7.4). Catalysed by 4-hydroxy-3-methylbut-2-en-1-yl diphosphate reductase: CBE74_04525.
* 2,3-Dihydroxybenzoate <=> Enterochelin. 6 ATP + 3 2,3-Dihydroxybenzoate + 3 L-Serine <=> Enterochelin + 6 AMP + 6 Diphosphate (R07644, EC 6.3.2.14). Catalysed by enterobactin synthetase component D / holo-[acyl-carrier protein] synthase: CBE74_07425.
* (S)-2-Acetolactate <=> (R)-Acetoin. (S)-2-Acetolactate <=> (R)-Acetoin + CO2 (R02948, EC 4.1.1.5). Catalysed by acetolactate decarboxylase: CBE74_04830.
* L-Valine <=> 3-Methyl-2-oxobutanoic acid. L-Valine + Pyruvate <=> 3-Methyl-2-oxobutanoic acid + L-Alanine (R01215, EC 2.6.1.66). Catalysed by alanine-synthesizing transaminase: CBE74_10975.
* 2-Oxoglutarate <=> Succinyl-CoA. 2-Oxoglutarate + CoA + NAD+ <=> Succinyl-CoA + CO2 + NADH + H+ (R08549, EC 1.2.1.105). Catalysed by dihydrolipoyl dehydrogenase: CBE74_01655; multifunctional 2-oxoglutarate metabolism enzyme: CBE74_04885.
* L-Glutamate <=> L-Glutamyl 5-phosphate. ATP + L-Glutamate <=> ADP + L-Glutamyl 5-phosphate (R00239, EC 2.7.2.11). Catalysed by glutamate 5-kinase: CBE74_09050.
* L-Glutamate <=> N-Acetyl-L-glutamate. Acetyl-CoA + L-Glutamate <=> CoA + N-Acetyl-L-glutamate (R00259, EC 2.3.1.1). Catalysed by glutamate N-acetyltransferase / amino-acid N-acetyltransferase: CBE74_05720; N-acetylglutamate synthase: CBE74_10435.
* N-Acetyl-L-glutamate <=> N-Acetyl-L-glutamate 5-phosphate. ATP + N-Acetyl-L-glutamate <=> ADP + N-Acetyl-L-glutamate 5-phosphate (R02649, EC 2.7.2.8). Catalysed by acetylglutamate kinase: CBE74_05725.
* Uroporphyrinogen I <=> Coproporphyrinogen I. Uroporphyrinogen I <=> Coproporphyrinogen I + 4 CO2 (R04972, EC 4.1.1.37). Catalysed by uroporphyrinogen decarboxylase: CBE74_01845.
* Coproporphyrinogen III <=> Coproporphyrin III. Coproporphyrinogen III + 3 Oxygen <=> Coproporphyrin III + 3 Hydrogen peroxide (R04178, EC 1.3.3.15). Catalysed by protoporphyrinogen/coproporphyrinogen III oxidase: CBE74_01850.
* Protoporphyrin <=> Magnesium protoporphyrin. ATP + Protoporphyrin + Magnesium cation + H2O <=> ADP + Orthophosphate + Magnesium protoporphyrin + 2 H+ (R03877, EC 6.6.1.1). Catalysed by magnesium chelatase subunit I: CBE74_07520.
* Heme <=> Heme O. Heme + H2O + trans,trans-Farnesyl diphosphate <=> Heme O + Diphosphate (R07411, EC 2.5.1.141). Catalysed by heme o synthase: CBE74_06555.
* Heme O <=> Heme A. Heme O + H2O + 2 Acceptor <=> Heme A + 2 Reduced acceptor (R07412, EC 1.17.99.9). Catalysed by heme a synthase: CBE74_06550.
* Heme <=> Biliverdin. Heme + 6 Reduced ferredoxin + 3 Oxygen + 6 H+ <=> Biliverdin + Fe2+ + CO + 6 Oxidized ferredoxin + 3 H2O (R11579, EC 1.14.15.20). Catalysed by heme oxygenase (biliverdin-producing, ferredoxin): CBE74_08530.
* 3-Phospho-D-glycerate <=> 3-Phospho-D-glyceroyl phosphate. ATP + 3-Phospho-D-glycerate <=> ADP + 3-Phospho-D-glyceroyl phosphate (R01512, EC 2.7.2.3). Catalysed by phosphoglycerate kinase: CBE74_06600.
* 3-Phospho-D-glycerate <=> 3-Phosphonooxypyruvate. 3-Phospho-D-glycerate + NAD+ <=> 3-Phosphonooxypyruvate + NADH + H+ (R01513, EC 1.1.1.95). Catalysed by D-3-phosphoglycerate dehydrogenase / 2-oxoglutarate reductase: CBE74_05395.
* L-Serine <=> Pyruvate. L-Serine <=> Pyruvate + Ammonia (R00220, EC 4.3.1.17, 4.3.1.19). Catalysed by L-serine dehydratase: CBE74_02310, CBE74_06855; threonine dehydratase: CBE74_08105.
* L-Serine <=> O-Phospho-L-serine. O-Phospho-L-serine + H2O <=> L-Serine + Orthophosphate (R00582, EC 3.1.3.3). Catalysed by phosphoserine phosphatase: CBE74_09455.
* O-Phospho-L-serine <=> 3-Phosphonooxypyruvate. O-Phospho-L-serine + 2-Oxoglutarate <=> 3-Phosphonooxypyruvate + L-Glutamate (R04173, EC 2.6.1.52). Catalysed by phosphoserine aminotransferase: CBE74_03820.
* L-Serine <=> L-Cysteine. L-Serine + Hydrogen sulfide <=> L-Cysteine + H2O (R00891, EC 4.2.1.22). Catalysed by cystathionine beta-synthase: CBE74_03895.
* L-Serine <=> L-Cystathionine. L-Serine + L-Homocysteine <=> L-Cystathionine + H2O (R01290, EC 4.2.1.22). Catalysed by cystathionine beta-synthase: CBE74_03895.
* L-Homocysteine <=> L-Methionine. 5-Methyltetrahydrofolate + L-Homocysteine <=> Tetrahydrofolate + L-Methionine (R00946, EC 2.1.1.13). Catalysed by 5-methyltetrahydrofolate--homocysteine methyltransferase: CBE74_06310.
* 2-(2'-Methylthio)ethylmalic acid <=> 3-(2'-Methylthio)ethylmalic acid (R08620, EC 4.2.1.170). Catalysed by 3-isopropylmalate/(R)-2-methylmalate dehydratase large subunit: CBE74_05515.
* D-Glycerate <=> 2-Phospho-D-glycerate. D-Glycerate + ATP <=> 2-Phospho-D-glycerate + ADP (R08572, EC 2.7.1.165). Catalysed by glycerate 2-kinase: CBE74_07945.
* 2-Phospho-D-glycerate <=> Phosphoenolpyruvate. 2-Phospho-D-glycerate <=> Phosphoenolpyruvate + H2O (R00658, EC 4.2.1.11). Catalysed by enolase 1/2/3: CBE74_04375.
* 2-Phospho-D-glycerate <=> 3-Phospho-D-glycerate (R01518, EC 5.4.2.11). Catalysed by 2,3-bisphosphoglycerate-dependent phosphoglycerate mutase: CBE74_01745.
* Ammonia <=> L-Glutamine. L-Glutamine + H2O <=> L-Glutamate + Ammonia (R00256, EC 3.5.1.2, 6.3.5.5). Catalysed by carbamoyl-phosphate synthase large subunit: carB; carbamoyl-phosphate synthase small subunit: CBE74_06715; phosphoribosylformylglycinamidine synthase subunit PurQ / glutaminase: CBE74_09810.
* L-Proline <=> (S)-1-Pyrroline-5-carboxylate. L-Proline + NAD+ <=> (S)-1-Pyrroline-5-carboxylate + NADH + H+ (R01248, EC 1.5.1.2). Catalysed by pyrroline-5-carboxylate reductase: CBE74_01775.
* L-Proline <=> (S)-1-Pyrroline-5-carboxylate. L-Proline + NADP+ <=> (S)-1-Pyrroline-5-carboxylate + NADPH + H+ (R01251, EC 1.5.1.2). Catalysed by pyrroline-5-carboxylate reductase: CBE74_01775.
* ATP + Glycerol <=> ADP + sn-Glycerol 3-phosphate (R00847, EC 2.7.1.30). Catalysed by glycerol kinase: CBE74_00645.
* Links sn-Glycerol 3-phosphate and Glycerol. sn-Glycerol 3-phosphate + H2O <=> Glycerol + Orthophosphate (R00841, EC 3.1.3.21). Catalysed by glycerol-1-phosphatase: CBE74_05795.
* Phosphatidate <=> CDP-diacylglycerol. CTP + Phosphatidate <=> Diphosphate + CDP-diacylglycerol (R01799, EC 2.7.7.41). Catalysed by phosphatidate cytidylyltransferase: CBE74_07590.
* Phosphatidate <=> 1-Acyl-sn-glycerol 3-phosphate. Phosphatidate + CoA <=> 1-Acyl-sn-glycerol 3-phosphate + Acyl-CoA (R02241, EC 2.3.1.51). Catalysed by 1-acyl-sn-glycerol-3-phosphate acyltransferase: CBE74_08310.
* Links Triacylglycerol and 1,2-Diacyl-sn-glycerol. Triacylglycerol + CoA <=> 1,2-Diacyl-sn-glycerol + Acyl-CoA (R02251, EC 2.3.1.20). Catalysed by diacylglycerol O-acyltransferase / trehalose O-mycolyltransferase / mycolyltransferase Ag85: CBE74_11145.
* ADP <=> ATP. ATP + NDP <=> ADP + Nucleoside triphosphate (R00331, EC 2.7.4.6). Catalysed by nucleoside-diphosphate kinase: CBE74_09080.
* L-Glutamate 5-semialdehyde <=> L-Glutamyl 5-phosphate. L-Glutamate 5-semialdehyde + Orthophosphate + NADP+ <=> L-Glutamyl 5-phosphate + NADPH + H+ (R03313, EC 1.2.1.41). Catalysed by glutamate-5-semialdehyde dehydrogenase: CBE74_09030.
* N-Acetyl-L-glutamate 5-semialdehyde <=> N-Acetyl-L-glutamate 5-phosphate. N-Acetyl-L-glutamate 5-semialdehyde + Orthophosphate + NADP+ <=> N-Acetyl-L-glutamate 5-phosphate + NADPH + H+ (R03443, EC 1.2.1.38). Catalysed by N-acetyl-gamma-glutamyl-phosphate reductase: CBE74_05715.
* sn-Glycerol 3-phosphate <=> Glycerone phosphate. sn-Glycerol 3-phosphate + NAD+ <=> Glycerone phosphate + NADH + H+ (R00842, EC 1.1.1.94). Catalysed by glycerol-3-phosphate dehydrogenase (NAD(P)+): CBE74_05530.
* sn-Glycerol 3-phosphate <=> Glycerone phosphate. sn-Glycerol 3-phosphate + NADP+ <=> Glycerone phosphate + NADPH + H+ (R00844, EC 1.1.1.94). Catalysed by glycerol-3-phosphate dehydrogenase (NAD(P)+): CBE74_05530.
* sn-Glycerol 3-phosphate <=> Glycerone phosphate. sn-Glycerol 3-phosphate + FAD <=> Glycerone phosphate + FADH2 (R00848, EC 1.1.5.3). Catalysed by glycerol-3-phosphate dehydrogenase: CBE74_10650.
* D-Ribulose 5-phosphate <=> D-Xylulose 5-phosphate (R01529, EC 5.1.3.1). Catalysed by ribulose-phosphate 3-epimerase: CBE74_06655.
* 2-Polyprenyl-6-methoxy-1,4-benzoquinone <=> 2-Polyprenyl-3-methyl-6-methoxy-1,4-benzoquinone. 2-Polyprenyl-6-methoxy-1,4-benzoquinone + S-Adenosyl-L-methionine <=> 2-Polyprenyl-3-methyl-6-methoxy-1,4-benzoquinone + S-Adenosyl-L-homocysteine (R08774). Catalysed by demethylmenaquinone methyltransferase / 2-methoxy-6-polyprenyl-1,4-benzoquinol methylase: CBE74_01955.
* D-Fructose 6-phosphate <=> D-Fructose 1,6-bisphosphate. ATP + D-Fructose 6-phosphate <=> ADP + D-Fructose 1,6-bisphosphate (R00756, EC 2.7.1.11). Catalysed by ATP-dependent phosphofructokinase / diphosphate-dependent phosphofructokinase: CBE74_05305.
* D-Fructose 1,6-bisphosphate <=> Glycerone phosphate + D-Glyceraldehyde 3-phosphate (R01068, EC 4.1.2.13). Catalysed by fructose-bisphosphate aldolase, class II: CBE74_10620.
* D-Glyceraldehyde 3-phosphate <=> Glycerone phosphate (R01015, EC 5.3.1.1). Catalysed by triosephosphate isomerase (TIM): CBE74_06595.
* D-Glyceraldehyde 3-phosphate <=> 3-Phospho-D-glyceroyl phosphate. D-Glyceraldehyde 3-phosphate + Orthophosphate + NAD+ <=> 3-Phospho-D-glyceroyl phosphate + NADH + H+ (R01061, EC 1.2.1.12). Catalysed by glyceraldehyde 3-phosphate dehydrogenase (phosphorylating): CBE74_04265, CBE74_06605.
* D-Glyceraldehyde 3-phosphate + D-Fructose 6-phosphate <=> D-Erythrose 4-phosphate + D-Xylulose 5-phosphate. D-Fructose 6-phosphate + D-Glyceraldehyde 3-phosphate <=> D-Erythrose 4-phosphate + D-Xylulose 5-phosphate (R01067, EC 2.2.1.1). Catalysed by transketolase: CBE74_06560.
* D-Glyceraldehyde 3-phosphate + Sedoheptulose 7-phosphate <=> D-Xylulose 5-phosphate + D-Ribose 5-phosphate. Sedoheptulose 7-phosphate + D-Glyceraldehyde 3-phosphate <=> D-Ribose 5-phosphate + D-Xylulose 5-phosphate (R01641, EC 2.2.1.1). Catalysed by transketolase: CBE74_06560.
* D-Ribose 5-phosphate <=> 5-Phospho-alpha-D-ribose 1-diphosphate. ATP + D-Ribose 5-phosphate <=> AMP + 5-Phospho-alpha-D-ribose 1-diphosphate (R01049, EC 2.7.6.1). Catalysed by ribose-phosphate pyrophosphokinase: CBE74_04325.
* D-Ribose 5-phosphate <=> D-Ribulose 5-phosphate (R01056, EC 5.3.1.6). Catalysed by ribose 5-phosphate isomerase B: CBE74_09165.
* D-Glyceraldehyde 3-phosphate + Sedoheptulose 7-phosphate <=> D-Erythrose 4-phosphate + D-Fructose 6-phosphate. Sedoheptulose 7-phosphate + D-Glyceraldehyde 3-phosphate <=> D-Erythrose 4-phosphate + D-Fructose 6-phosphate (R08575, EC 2.2.1.2). Catalysed by transaldolase: CBE74_06565.
* D-Fructose 6-phosphate <=> D-Fructose 1,6-bisphosphate. D-Fructose 1,6-bisphosphate + H2O <=> D-Fructose 6-phosphate + Orthophosphate (R00762, EC 3.1.3.11). Catalysed by fructose-1,6-bisphosphatase II: CBE74_04505.
* D-Fructose 6-phosphate <=> D-Fructose 1,6-bisphosphate. Diphosphate + D-Fructose 6-phosphate <=> Orthophosphate + D-Fructose 1,6-bisphosphate (R00764, EC 2.7.1.90). Catalysed by ATP-dependent phosphofructokinase / diphosphate-dependent phosphofructokinase: CBE74_05305.
* 2-Oxoadipate <=> Glutaryl-CoA. 2-Oxoadipate + CoA + NAD+ <=> Glutaryl-CoA + CO2 + NADH + H+ (R01933, EC 1.2.1.-). Catalysed by dihydrolipoyl dehydrogenase: CBE74_01655.
* Indole <=> L-Tryptophan. L-Serine + Indole <=> L-Tryptophan + H2O (R00674, EC 4.2.1.20). Catalysed by tryptophan synthase alpha chain: CBE74_11855; tryptophan synthase beta chain: CBE74_11850.
* Propanoyl-CoA <=> (S)-Methylmalonyl-CoA. ATP + Propanoyl-CoA + HCO3- <=> ADP + Orthophosphate + (S)-Methylmalonyl-CoA (R01859, EC 6.4.1.3). Catalysed by acetyl-CoA/propionyl-CoA/long-chain acyl-CoA carboxylase, biotin carboxylase, biotin carboxyl carrier protein: CBE74_02880; propionyl-CoA/long-chain acyl-CoA carboxylase carboxyl transferase subunit: CBE74_02925, CBE74_02930; acyl-CoA carboxylase epsilon subunit: CBE74_02920.
* Prephenate <=> 3-(4-Hydroxyphenyl)pyruvate. Prephenate + NAD+ <=> 3-(4-Hydroxyphenyl)pyruvate + CO2 + NADH + H+ (R01728, EC 1.3.1.12). Catalysed by prephenate dehydrogenase: CBE74_01100.
* Isocitrate <=> Oxalosuccinate. Isocitrate + NADP+ <=> Oxalosuccinate + NADPH + H+ (R01899, EC 1.1.1.42). Catalysed by isocitrate dehydrogenase: CBE74_02775.
* Oxalosuccinate <=> 2-Oxoglutarate. Oxalosuccinate <=> 2-Oxoglutarate + CO2 (R00268, EC 1.1.1.42). Catalysed by isocitrate dehydrogenase: CBE74_02775.
* (S)-Malate <=> Oxaloacetate. (S)-Malate + Quinone <=> Oxaloacetate + Hydroquinone (R00361, EC 1.1.5.4). Catalysed by malate dehydrogenase (quinone): CBE74_07525.
* (S)-Malate <=> Fumarate. (S)-Malate <=> Fumarate + H2O (R01082, EC 4.2.1.2). Catalysed by fumarate hydratase, class II: aspA (CBE74_04500).
* D-Glucose 1-phosphate <=> alpha-D-Glucose 6-phosphate (R00959, EC 5.4.2.2). Catalysed by phosphoglucomutase: CBE74_09570.
* alpha-D-Glucose 6-phosphate <=> beta-D-Glucose 6-phosphate (R02739, EC 5.3.1.9). Catalysed by glucose-6-phosphate isomerase: CBE74_03990.
* beta-D-Glucose 6-phosphate <=> D-Glucono-1,5-lactone 6-phosphate. beta-D-Glucose 6-phosphate + NADP+ <=> D-Glucono-1,5-lactone 6-phosphate + NADPH + H+ (R02736, EC 1.1.1.363, 1.1.1.49). Catalysed by glucose-6-phosphate 1-dehydrogenase: CBE74_06570.
* D-Glucono-1,5-lactone 6-phosphate <=> 6-Phospho-D-gluconate. D-Glucono-1,5-lactone 6-phosphate + H2O <=> 6-Phospho-D-gluconate (R02035, EC 3.1.1.31). Catalysed by 6-phosphogluconolactonase: CBE74_06580.
* 6-Phospho-D-gluconate <=> D-Ribulose 5-phosphate. 6-Phospho-D-gluconate + NADP+ <=> D-Ribulose 5-phosphate + CO2 + NADPH + H+ (R01528, EC 1.1.1.44). Catalysed by 6-phosphogluconate dehydrogenase: CBE74_06065.
* 6-Phospho-D-gluconate <=> D-Ribulose 5-phosphate. 6-Phospho-D-gluconate + NAD+ <=> D-Ribulose 5-phosphate + CO2 + NADH + H+ (R10221, EC 1.1.1.343). Catalysed by 6-phosphogluconate dehydrogenase: CBE74_06065.
* beta-D-Glucose 6-phosphate <=> D-Glucono-1,5-lactone 6-phosphate. beta-D-Glucose 6-phosphate + NAD+ <=> D-Glucono-1,5-lactone 6-phosphate + NADH + H+ (R10907, EC 1.1.1.363). Catalysed by glucose-6-phosphate 1-dehydrogenase: CBE74_06570.
* alpha-D-Glucose 6-phosphate <=> beta-D-Fructose 6-phosphate (R02740, EC 5.3.1.9). Catalysed by glucose-6-phosphate isomerase: CBE74_03990.
* alpha-D-Glucose 6-phosphate <=> D-Fructose 6-phosphate (R13199, EC 5.3.1.9). Catalysed by glucose-6-phosphate isomerase: CBE74_03990.
* D-Glucose 1-phosphate <=> D-Glucose 6-phosphate (R08639, EC 5.4.2.2). Catalysed by phosphoglucomutase: CBE74_09570.
* D-Glucose 6-phosphate <=> D-Glucose. ATP + D-Glucose <=> ADP + D-Glucose 6-phosphate (R00299, EC 2.7.1.2). Catalysed by glucokinase: CBE74_08315.
* D-Gluconic acid <=> 6-Phospho-D-gluconate. ATP + D-Gluconic acid <=> ADP + 6-Phospho-D-gluconate (R01737, EC 2.7.1.12). Catalysed by gluconokinase: CBE74_01140.
* D-Glucose 6-phosphate <=> D-Fructose 6-phosphate (R00771, EC 5.3.1.9). Catalysed by glucose-6-phosphate isomerase: CBE74_03990.
* D-Glucose 6-phosphate <=> 1D-myo-Inositol 3-phosphate (R07324, EC 5.5.1.4). Catalysed by myo-inositol-1-phosphate synthase: CBE74_00465.
* 1D-myo-Inositol 3-phosphate <=> myo-Inositol. 1D-myo-Inositol 3-phosphate + H2O <=> myo-Inositol + Orthophosphate (R01187, EC 3.1.3.25). Catalysed by myo-inositol-1(or 4)-monophosphatase: CBE74_07095, CBE74_08010.
* Starch <=> D-Glucose 1-phosphate. Starch + Orthophosphate <=> Amylose + D-Glucose 1-phosphate (R02111, EC 2.4.1.1). Catalysed by glycogen phosphorylase: CBE74_07970; 4-alpha-glucanotransferase: CBE74_08820.
* L-Homoserine <=> O-Succinyl-L-homoserine. Succinyl-CoA + L-Homoserine <=> CoA + O-Succinyl-L-homoserine (R01777, EC 2.3.1.46). Catalysed by homoserine O-acetyltransferase/O-succinyltransferase: CBE74_02735.
* Succinate <=> Fumarate. Quinone + Succinate <=> Hydroquinone + Fumarate (R02164, EC 1.3.5.1). Catalysed by succinate dehydrogenase flavoprotein subunit: sdhA (CBE74_01670); succinate dehydrogenase iron-sulfur subunit: CBE74_01675; succinate dehydrogenase cytochrome b subunit: CBE74_01665.
* Succinate <=> Succinyl-CoA. Succinyl-CoA + Acetate <=> Acetyl-CoA + Succinate (R10343, EC 2.8.3.18). Catalysed by succinyl-CoA:acetate CoA-transferase: CBE74_09700.
* L-Threonine <=> 2-Oxobutanoate. L-Threonine <=> 2-Oxobutanoate + Ammonia (R00996, EC 4.3.1.19). Catalysed by threonine dehydratase: CBE74_08105.
* Fe-coproporphyrin III <=> Coproporphyrin III. Fe-coproporphyrin III + 2 H+ <=> Coproporphyrin III + Fe2+ (R11329, EC 4.99.1.9). Catalysed by protoporphyrin/coproporphyrin ferrochelatase: CBE74_06440.
* Aminofructose 6-phosphate <=> Iminoerythrose 4-phosphate. Aminofructose 6-phosphate + D-Ribose 5-phosphate <=> Iminoerythrose 4-phosphate + Sedoheptulose 7-phosphate (R06590, EC 2.2.1.1). Catalysed by transketolase: CBE74_06560.
* AMP <=> ADP. ATP + AMP <=> 2 ADP (R00127, EC 2.7.4.3). Catalysed by adenylate kinase: CBE74_02410.
* IMP <=> 1-(5'-Phosphoribosyl)-5-formamido-4-imidazolecarboxamide. IMP + H2O <=> 1-(5'-Phosphoribosyl)-5-formamido-4-imidazolecarboxamide (R01127, EC 3.5.4.10). Catalysed by phosphoribosylaminoimidazolecarboxamide formyltransferase / IMP cyclohydrolase: CBE74_04025.
* IMP <=> Xanthosine 5'-phosphate. IMP + NAD+ + H2O <=> Xanthosine 5'-phosphate + NADH + H+ (R01130, EC 1.1.1.205). Catalysed by IMP dehydrogenase: CBE74_02605, CBE74_02610.
* Xanthosine 5'-phosphate <=> Xanthine. Xanthosine 5'-phosphate + Diphosphate <=> Xanthine + 5-Phospho-alpha-D-ribose 1-diphosphate (R02142, EC 2.4.2.8). Catalysed by hypoxanthine phosphoribosyltransferase: CBE74_10285.
* Xanthosine 5'-phosphate <=> Xanthosine. Xanthosine 5'-phosphate + H2O <=> Xanthosine + Orthophosphate (R02719, EC 3.1.3.5). Catalysed by 5'-nucleotidase: CBE74_08640.
* Xanthosine <=> Xanthine. Xanthosine + Orthophosphate <=> Xanthine + alpha-D-Ribose 1-phosphate (R02297, EC 2.4.2.1). Catalysed by purine-nucleoside phosphorylase: CBE74_01260.
* L-Asparagine <=> L-Aspartate. L-Asparagine + H2O <=> L-Aspartate + Ammonia (R00485, EC 3.5.1.1). Catalysed by L-asparaginase: CBE74_02315, CBE74_08145.
* L-Asparagine <=> L-Aspartate. ATP + L-Aspartate + L-Glutamine + H2O <=> AMP + Diphosphate + L-Asparagine + L-Glutamate (R00578, EC 6.3.5.4). Catalysed by asparagine synthase (glutamine-hydrolysing): CBE74_08365.
* (S)-Lactate <=> Pyruvate. (S)-Lactate + NAD+ <=> Pyruvate + NADH + H+ (R00703, EC 1.1.1.27). Catalysed by L-lactate dehydrogenase: CBE74_01960, CBE74_11325.
* Ethanol <=> Acetaldehyde. Ethanol + NAD+ <=> Acetaldehyde + NADH + H+ (R00754, EC 1.1.1.1). Catalysed by alcohol dehydrogenase, propanol-preferring: CBE74_10820.
* 5-Phosphoribosylamine <=> 5-Phospho-alpha-D-ribose 1-diphosphate. 5-Phosphoribosylamine + Diphosphate + L-Glutamate <=> L-Glutamine + 5-Phospho-alpha-D-ribose 1-diphosphate + H2O (R01072, EC 2.4.2.14). Catalysed by amidophosphoribosyltransferase: CBE74_09780.
* beta-D-Glucose <=> beta-D-Glucose 6-phosphate. ATP + beta-D-Glucose <=> ADP + beta-D-Glucose 6-phosphate (R01600, EC 2.7.1.2). Catalysed by glucokinase: CBE74_08315.
* beta-D-Glucose <=> beta-D-Glucose 6-phosphate. Polyphosphate + beta-D-Glucose <=> Polyphosphate + beta-D-Glucose 6-phosphate (R02187, EC 2.7.1.63). Catalysed by polyphosphate glucokinase: CBE74_07100.
* Apo-[acyl-carrier protein] <=> Acyl-carrier protein. CoA + Apo-[acyl-carrier protein] <=> Adenosine 3',5'-bisphosphate + Acyl-carrier protein (R01625, EC 2.7.8.7). Catalysed by holo-[acyl-carrier protein] synthase: CBE74_09360; enterobactin synthetase component D / holo-[acyl-carrier protein] synthase: CBE74_07425.
* alpha-D-Glucose <=> alpha-D-Glucose 6-phosphate. ATP + alpha-D-Glucose <=> ADP + alpha-D-Glucose 6-phosphate (R01786, EC 2.7.1.2). Catalysed by glucokinase: CBE74_08315.
* alpha-D-Glucose <=> alpha-D-Glucose 6-phosphate. Polyphosphate + alpha-D-Glucose <=> Polyphosphate + alpha-D-Glucose 6-phosphate (R02189, EC 2.7.1.63). Catalysed by polyphosphate glucokinase: CBE74_07100.
* N-Acetylornithine <=> N-Acetyl-L-glutamate 5-semialdehyde. N-Acetylornithine + 2-Oxoglutarate <=> N-Acetyl-L-glutamate 5-semialdehyde + L-Glutamate (R02283, EC 2.6.1.11). Catalysed by acetylornithine/N-succinyldiaminopimelate aminotransferase: argD (CBE74_05730).
* 5-Phosphoribosylamine <=> 5'-Phosphoribosylglycinamide. ATP + 5-Phosphoribosylamine + Glycine <=> ADP + Orthophosphate + 5'-Phosphoribosylglycinamide (R04144, EC 6.3.4.13). Catalysed by phosphoribosylamine---glycine ligase: CBE74_09855.
* 5'-Phosphoribosylglycinamide <=> 5'-Phosphoribosyl-N-formylglycinamide. 10-Formyltetrahydrofolate + 5'-Phosphoribosylglycinamide <=> Tetrahydrofolate + 5'-Phosphoribosyl-N-formylglycinamide (R04325, EC 2.1.2.2). Catalysed by phosphoribosylglycinamide formyltransferase 1: CBE74_04020.
* 5'-Phosphoribosyl-N-formylglycinamide <=> 2-(Formamido)-N1-(5'-phosphoribosyl)acetamidine. ATP + 5'-Phosphoribosyl-N-formylglycinamide + L-Glutamine + H2O <=> ADP + Orthophosphate + 2-(Formamido)-N1-(5'-phosphoribosyl)acetamidine + L-Glutamate (R04463, EC 6.3.5.3). Catalysed by phosphoribosylformylglycinamidine synthase subunit PurS: CBE74_09815; phosphoribosylformylglycinamidine synthase subunit PurQ / glutaminase: CBE74_09810; phosphoribosylformylglycinamidine synthase subunit PurL: CBE74_09805.
* 2-(Formamido)-N1-(5'-phosphoribosyl)acetamidine <=> Aminoimidazole ribotide. ATP + 2-(Formamido)-N1-(5'-phosphoribosyl)acetamidine <=> ADP + Orthophosphate + Aminoimidazole ribotide (R04208, EC 6.3.3.1). Catalysed by phosphoribosylformylglycinamidine cyclo-ligase: CBE74_09775.
* Aminoimidazole ribotide <=> 5-Carboxyamino-1-(5-phospho-D-ribosyl)imidazole. ATP + Aminoimidazole ribotide + HCO3- <=> ADP + Orthophosphate + 5-Carboxyamino-1-(5-phospho-D-ribosyl)imidazole (R07404, EC 6.3.4.18). Catalysed by 5-(carboxyamino)imidazole ribonucleotide synthase: CBE74_02945.
* 5-Carboxyamino-1-(5-phospho-D-ribosyl)imidazole <=> 1-(5-Phospho-D-ribosyl)-5-amino-4-imidazolecarboxylate (R07405, EC 5.4.99.18). Catalysed by 5-(carboxyamino)imidazole ribonucleotide mutase: CBE74_02950.
* 1-(5-Phospho-D-ribosyl)-5-amino-4-imidazolecarboxylate <=> 1-(5'-Phosphoribosyl)-5-amino-4-(N-succinocarboxamide)-imidazole. ATP + 1-(5-Phospho-D-ribosyl)-5-amino-4-imidazolecarboxylate + L-Aspartate <=> ADP + Orthophosphate + 1-(5'-Phosphoribosyl)-5-amino-4-(N-succinocarboxamide)-imidazole (R04591, EC 6.3.2.6). Catalysed by phosphoribosylaminoimidazole-succinocarboxamide synthase: CBE74_09835.
* 1-(5'-Phosphoribosyl)-5-amino-4-(N-succinocarboxamide)-imidazole <=> 1-(5'-Phosphoribosyl)-5-amino-4-imidazolecarboxamide. 1-(5'-Phosphoribosyl)-5-amino-4-(N-succinocarboxamide)-imidazole <=> Fumarate + 1-(5'-Phosphoribosyl)-5-amino-4-imidazolecarboxamide (R04559, EC 4.3.2.2). Catalysed by adenylosuccinate lyase: CBE74_09840.
* 1-(5'-Phosphoribosyl)-5-amino-4-imidazolecarboxamide <=> 1-(5'-Phosphoribosyl)-5-formamido-4-imidazolecarboxamide. 10-Formyltetrahydrofolate + 1-(5'-Phosphoribosyl)-5-amino-4-imidazolecarboxamide <=> Tetrahydrofolate + 1-(5'-Phosphoribosyl)-5-formamido-4-imidazolecarboxamide (R04560, EC 2.1.2.3). Catalysed by phosphoribosylaminoimidazolecarboxamide formyltransferase / IMP cyclohydrolase: CBE74_04025.
* 5'-Phosphoribosylglycinamide <=> 5'-Phosphoribosyl-N-formylglycinamide. Formate + ATP + 5'-Phosphoribosylglycinamide <=> ADP + Orthophosphate + 5'-Phosphoribosyl-N-formylglycinamide (R06974, EC 6.3.1.21). Catalysed by phosphoribosylglycinamide formyltransferase 2: CBE74_10510.
* 2-Octaprenyl-6-methoxy-1,4-benzoquinone <=> 2-Octaprenyl-3-methyl-6-methoxy-1,4-benzoquinone. 2-Octaprenyl-6-methoxy-1,4-benzoquinone + S-Adenosyl-L-methionine <=> 2-Octaprenyl-3-methyl-6-methoxy-1,4-benzoquinone + S-Adenosyl-L-homocysteine (R04990). Catalysed by demethylmenaquinone methyltransferase / 2-methoxy-6-polyprenyl-1,4-benzoquinol methylase: CBE74_01955.
* Very-long-chain acyl-CoA <=> Very-long-chain alpha-carboxyacyl-CoA. ATP + Very-long-chain acyl-CoA + HCO3- <=> ADP + Orthophosphate + Very-long-chain alpha-carboxyacyl-CoA (R13256, EC 6.4.1.-). Catalysed by acetyl-CoA/propionyl-CoA/long-chain acyl-CoA carboxylase, biotin carboxylase, biotin carboxyl carrier protein: CBE74_02880; long-chain acyl-CoA carboxylase carboxyl transferase subunit: CBE74_11110; propionyl-CoA/long-chain acyl-CoA carboxylase carboxyl transferase subunit: CBE74_02925, CBE74_02930; acyl-CoA carboxylase epsilon subunit: CBE74_02920.
* Meromycolic acid <=> Meromycoloyl-[acp Pks13]. ATP + Meromycolic acid + Acyl-carrier protein <=> AMP + Diphosphate + Meromycoloyl-[acp Pks13] (R13274, EC 6.2.1.-). Catalysed by fatty acyl-AMP ligase FadD32: CBE74_11120.
* Trehalose mycolic-beta-ketoester <=> Trehalose monomycolate. Trehalose monomycolate + NADP+ <=> Trehalose mycolic-beta-ketoester + NADPH + H+ (R13276). Catalysed by mycolic acid reductase: CBE74_09300.
* Trehalose monomycolate <=> Trehalose dimycolate + alpha,alpha-Trehalose. 2 Trehalose monomycolate <=> alpha,alpha-Trehalose + Trehalose dimycolate (R13277, EC 2.3.1.122). Catalysed by diacylglycerol O-acyltransferase / trehalose O-mycolyltransferase / mycolyltransferase Ag85: CBE74_11145.
* Links Sinigrin and Sinigrin-6-phosphate. Sinigrin + Protein N(pi)-phospho-L-histidine <=> Sinigrin-6-phosphate + Protein histidine (R13791, EC 2.7.1.-). Catalysed by beta-glucoside PTS system EIICBA component: CBE74_05635.
* UDP-glucose <=> D-Glucose 1-phosphate. UTP + D-Glucose 1-phosphate <=> Diphosphate + UDP-glucose (R00289, EC 2.7.7.9). Catalysed by UTP--glucose-1-phosphate uridylyltransferase: CBE74_04135.
* Sucrose <=> D-Fructose. Sucrose + H2O <=> D-Fructose + D-Glucose (R00801, EC 3.2.1.26). Catalysed by beta-fructofuranosidase: CBE74_04825.
* UDP-glucose <=> alpha,alpha'-Trehalose 6-phosphate. UDP-glucose + alpha-D-Glucose 6-phosphate <=> UDP + alpha,alpha'-Trehalose 6-phosphate (R02737, EC 2.4.1.15). Catalysed by trehalose 6-phosphate synthase: CBE74_10085.
* alpha,alpha'-Trehalose 6-phosphate <=> alpha,alpha-Trehalose. alpha,alpha'-Trehalose 6-phosphate + H2O <=> alpha,alpha-Trehalose + Orthophosphate (R02778, EC 3.1.3.12). Catalysed by trehalose 6-phosphate phosphatase: CBE74_10095.
* Enzyme N6-(dihydrolipoyl)lysine + NAD+ <=> Enzyme N6-(lipoyl)lysine + NADH + H+ (R07618, EC 1.8.1.4). Catalysed by dihydrolipoyl dehydrogenase: CBE74_01655.

Other genes on the map
* CBE74_11115: polyketide synthase [K12437]

This pathway is Biosynthesis of secondary metabolites - Corynebacterium silvaticum.
KEGG pathway csil01110

Modules complete in this genome
* Cysteine biosynthesis, serine => cysteine (M00021)
* Tryptophan biosynthesis, chorismate => tryptophan (M00023)
* Histidine biosynthesis, PRPP => histidine (M00026)
* Threonine biosynthesis, aspartate => homoserine => threonine (M00018)
* Leucine biosynthesis, 2-oxoisovalerate => 2-oxoisocaproate (M00432)
* dTDP-L-Rha biosynthesis, Glc-1P => dTDP-L-Rha (M00793)
